protocatechuate degradation I (meta-cleavage pathway) in an organism or community that the file does not name
Subsystem of 380_genome (pavan-kumar-s/community_modelling), a genome-scale metabolic model of an organism or community that the file does not name. It holds 3 reactions and 5 genes.

1. oxaloacetate carboxy-lyase (pyruvate-forming), EC 4.1.1.112, 4.1.1.3, 7.2.4.2
   H+ + Oxaloacetate → CO2 + Pyruvate  (cytosol)
   Genes: (NODE_4_362222_360840 and NODE_4_363373_362258) or NODE_4_31814_30714 or NODE_6_186268_187368
   KEGG R00217; MetaNetX MNXR102097

2. D-4-Hydroxy-2-oxoglutarate glyoxylate-lyase, EC 4.1.1.112, 4.1.1.3, 7.2.4.2
   (2R)-2-hydroxy-4-oxopentanedioate ⇌ Pyruvate + Glyoxalate  (cytosol)
   Genes: (NODE_4_362222_360840 and NODE_4_363373_362258) or NODE_3_219174_219791

3. methyloxaloacetate carboxy-lyase (2-oxobutanoate-forming), EC 4.1.1.112, 4.1.1.3, 7.2.4.2
   H+ + Methyloxaloacetate → CO2 + 2-Oxobutyrate  (cytosol)
   Genes: NODE_4_362222_360840 and NODE_4_363373_362258
   KEGG R00995; MetaNetX MNXR106780

Genes: NODE_4_362222_360840, NODE_4_363373_362258, NODE_4_31814_30714, NODE_6_186268_187368, NODE_3_219174_219791